AGORA2 Escherichia coli KTE189: Heme synthesis
Organism: Escherichia coli KTE189
9 reactions and 11 genes.

reaction | equation | compartment | EC | gene rule | PMID
FCLTc: Ferrochelatase, Cytosol | Fe2+ + Protoporphyrin => 2 H+ + Protoheme | cytosol | - | A13O_RS17225 | -
HEMEOS: Heme O synthase | Farnesyl diphosphate + H2O + Protoheme => Heme O + Diphosphate | cytosol | 2.5.1.- | A13O_RS17455 | -
G1SAT: glutamate-1-semialdehyde aminotransferase | L-Glutamate 1-semialdehyde <=> 5-Amino-4-oxopentanoate | cytosol | 5.4.3.8 | A13O_RS22025 | -
PPBNGS: Porphobilinogen Synthase | 2 5-Amino-4-oxopentanoate => 2 H2O + H+ + Porphobilinogen | cytosol | 4.2.1.24 | A13O_RS17720 | -
HMBS: Hydroxymethylbilane Synthase | H2O + 4 Porphobilinogen => Hydroxymethylbilane + 4 Ammonium | cytosol | 2.5.1.61, 4.3.1.8 | A13O_RS21570 | -
UPP3S: Uroporphyrinogen-Iii Synthase | Hydroxymethylbilane => H2O + Uroporphyrinogen III | cytosol | 4.2.1.75 | (WP_000026073.1 or A13O_RS21575) or (A13O_RS17820 or WP_001535112.1) | -
UPPDC1: Uroporphyrinogen Decarboxylase (Uroporphyrinogen Iii) | 4 H+ + Uroporphyrinogen III => 4 CO2 + Coproporphyrinogen III | cytosol | 4.1.1.37 | A13O_RS20245 | -
CPPPGO: Coproporphyrinogen Oxidase (O2 Required) | Coproporphyrinogen III + 2 H+ + O2 => 2 CO2 + 2 H2O + Protoporphyrinogen IX | cytosol | 1.3.3.3 | A13O_RS06875 | -
UPPDC2b: uroporphyrinogen decarboxylase (uroporphyrinogen I) | UroporphyrinogenI + 4 H+ => 4 CO2 + Coproporphyrinogen I | cytosol | 4.1.1.37 | A13O_RS20245 | -